1806053.29 (emmamglass/Bacterial_Pathogens_GENRE_Database): Porphyrin and chlorophyll metabolism
Organism: Corynebacterium diphtheriae bv. mitis
51 reactions and 49 genes.
The model file names no subsystems; reactions are grouped by the subsystem or pathway that their identifiers have in BiGG, VMH, KEGG or MetaCyc, so a group may be only a fragment of its pathway.
Identifiers like plh:VT85_11230 are KEGG genes, often of other species, which seem to stand in for this genome's matching genes.

reaction | equation | compartment | EC | gene rule | PMID
Ferroxidase, Iron Ii:Oxygen Oxidoreductase | O2 + 4 Fe2+ + 4 H+ ⇌ 4 fe3 + 2 H2O | cytosol | 1.16.3.1 | plh:VT85_11230 | -
S-Adenosyl-L-Methionine:1-Precorrin-6Y C5,15-Methyltransferase (C-12-Decarboxylating) | Precorrin 6B + 2 S-Adenosyl-L-methionine ⇌ Precorrin 8 + CO2 + 2 S-Adenosyl-homocysteine + 2 H+ | cytosol | 2.1.1.132 | cdp:CD241_1166 | -
Precorrin 5 <=> Precorrin 6X | Precorrin 5 + H2O + S-Adenosyl-L-methionine ⇌ Precorrin 6A + S-Adenosyl-homocysteine + Acetate + 2 H+ | cytosol | 2.1.1.152 | mbry:B1812_16085 or cdh:CDB402_0709 | -
S-Adenosyl-L-Methionine:Cobalt-Precorrin-5B (C1)-Methyltransferase | Cobalt-precorrin 5B + S-Adenosyl-L-methionine ⇌ Cobalt-precorrin 6 + S-Adenosyl-homocysteine + H+ | cytosol | 2.1.1.195 | fpa:FPR_29210 or fpra:CG447_11805 or fpr:FP2_02770 or pth:PTH_0951 | -
S-Adenosyl-L-methionine:precorrin-3B C17-methyltransferase | Precorrin 3B + S-Adenosyl-L-methionine ⇌ Precorrin 4 + S-Adenosyl-homocysteine + 2 H+ | cytosol | 2.1.1.131 | cdh:CDB402_1142 | -
precorrin-3B C17-methyltransferase | Cobalt-precorrin 3 + S-Adenosyl-L-methionine ⇌ Cobalt-precorrin 4 + S-Adenosyl-homocysteine + H+ | cytosol | 2.1.1.131 | cdh:CDB402_1142 | -
S-Adenosyl-L-methionine:precorrin-4 C20-methyltransferase | Precorrin 2 + S-Adenosyl-L-methionine ⇌ Precorrin 3A + S-Adenosyl-homocysteine + H+ | cytosol | 2.1.1.130 | cdh:CDB402_1142 | -
S-adenosyl-L-methionine:cobalt-factor-II C20-methyltransferase | Cobalt-precorrin 2 + S-Adenosyl-L-methionine ⇌ Cobalt-factor III + S-Adenosyl-homocysteine + H+ | cytosol | 2.1.1.151 | cdh:CDB402_1142 | -
Uroporphyrinogen Methyltransferase | 2 S-Adenosyl-L-methionine + UroporphyrinogenIII ⇌ 2 S-Adenosyl-homocysteine + H+ + Precorrin 2 | cytosol | 2.1.1.107 | cdi:DIP0402 or cdi:DIP1484 | -
S-adenosyl-L-methionine:precorrin-4 C11 methyltransferase | S-Adenosyl-L-methionine + Precorrin 4 ⇌ Precorrin 5 + S-Adenosyl-homocysteine + H+ | cytosol | 2.1.1.133 | cdh:CDB402_1144 | -
Precorrin-4 C11-Methyltransferase | S-Adenosyl-L-methionine + Cobalt-precorrin 4 ⇌ Cobalt-precorrin 5 + S-Adenosyl-homocysteine | cytosol | 2.1.1.133 | cdh:CDB402_1144 | -
rxn07588 | S-Adenosyl-L-methionine + Cobalt-precorrin 6B ⇌ Cobalt-precorrin 7 + S-Adenosyl-homocysteine + H+ | cytosol | 2.1.1.-, 2.1.1.132 | vrm:44547418_01214 | -
precorrin-3A,NADH:oxygen oxidoreductase (20-hydroxylating) | NADH + O2 + 2 H+ + Precorrin 3A ⇌ H2O + NAD + Precorrin 3B | cytosol | 1.14.13.83 | cde:CDHC02_1139 | -
precorrin-6A reductase | NADPH + 2 H+ + Cobalt-precorrin 6 ⇌ Cobalt-precorrin 6B + NADP | cytosol | 1.3.1.54 | cdh:CDB402_1143 | -
precorrin-6Y:NADP+ oxidoreductase | NADP + Precorrin 6B ⇌ Precorrin 6A + NADPH + H+ | cytosol | 1.3.1.54 | cdh:CDB402_1143 | -
Precorrin 8X 11,12-methylmutase | 3 H+ + Precorrin 8 ⇌ Hydrogenobyrinate | cytosol | 5.4.1.2, 5.4.99.61 | cdi:DIP1232 | -
rxn06887 | 2 H2O + 2 ATP + 2 L-Glutamine + Hydrogenobyrinate ⇌ Hydrogenobyrinate diamide + 2 ADP + 2 Phosphate + 2 L-Glutamate + 2 H+ | cytosol | 6.3.5.9 | cdp:CD241_1433 | -
adenosylcobyric acid synthase (glutamine-hydrolysing) | Adenosyl cobyrinate diamide + 4 H2O + 4 ATP + 4 L-Glutamine ⇌ Adenosylcobyric acid + 4 ADP + 4 Phosphate + 4 L-Glutamate + 4 H+ | cytosol | 6.3.5.10 | cde:CDHC02_1392 or gur:Gura_0041 | -
Cobyrinate:L-Glutamine Amido-Ligase (Adp-Forming) | 2 H2O + 2 ATP + 2 L-Glutamine + Cobyrinate ⇌ Cob(II)yrinate diamide + 2 ADP + 2 Phosphate + 2 L-Glutamate + 2 H+ | cytosol | 6.3.5.11 | cdp:CD241_1433 | -
Glutamate--Trna Ligase | ATP + L-Glutamate + tRNA-Glu ⇌ PPi + AMP + H+ + L-Glutamyl-tRNA-Glu | cytosol | 6.1.1.17, 6.1.1.24 | cdi:DIP1115 or cde:CDHC02_0205 | -
L-Glutamate-Semialdehyde: Nadp+ Oxidoreductase(L-Glutamyl-Trna(Glu)-Forming) | L-Glutamyl-tRNA-Glu + NADPH + H+ ⇌ L-Glutamate1-semialdehyde + tRNA-Glu + NADP | cytosol | 1.2.1.70 | cdip:ERS451417_00323 | -
(S)-4-Amino-5-oxopentanoate 4,5-aminomutase | L-Glutamate1-semialdehyde ⇌ 5-Aminolevulinate | cytosol | 5.4.3.8 | cdd:CDCE8392_0361 | -
5-Aminolevulinate hydro-lyase(adding 5-aminolevulinate and | 2 5-Aminolevulinate → Porphobilinogen + 2 H2O + H+ | cytosol | 4.2.1.24 | cdp:CD241_0342 | -
(4-[2-carboxyethyl]-3-[carboxymethyl]pyrrol-2-yl)methyltransferase (hydrolysing) | H2O + 4 Porphobilinogen → 4 NH3 + Hydroxymethylbilane | cytosol | 2.5.1.61, 4.3.1.8 | cdi:DIP0401 | -
Hydroxymethylbilane hydro-lyase(cyclizing) | Hydroxymethylbilane ⇌ UroporphyrinogenIII + H2O | cytosol | 4.2.1.75 | cdi:DIP0402 | -
Uroporphyrinogen Iii Decarboxylase | 4 H+ + UroporphyrinogenIII → 4 CO2 + CoproporphyrinogenIII | cytosol | 4.1.1.37 | cdp:CD241_0346 | -
Coproporphyrinogen-Iii:S-Adenosyl-L-Methionine Oxidoreductase(Decarboxylating) | CoproporphyrinogenIII + 2 S-Adenosyl-L-methionine ⇌ 2 L-Methionine + ProtoporphyrinogenIX + 2 5'-Deoxyadenosine + 2 CO2 | cytosol | 1.3.98.3, 1.3.99.22 | kbs:EPA93_30765 | -
Protoporphyrinogen Oxidase (Ppox) | 3 O2 + 2 ProtoporphyrinogenIX ⇌ 6 H2O + 2 Protoporphyrin | cytosol | 1.3.3.4 | lxx:Lxx01060 or cdi:DIP0408 | -
Magnesium-protoporphyrin IX chelatase | Mg + Protoporphyrin + H2O + ATP ⇌ Mg-protoporphyrin IX + ADP + Phosphate + 3 H+ | cytosol | 6.6.1.1 | cdd:CDCE8392_1410 or rha:RHA1_ro06614 or hnv:DDQ68_09685 | -
FCLT | Protoporphyrin + Fe2+ ⇌ Heme + 2 H+ | cytosol | 4.99.1.1 | cds:CDC7B_1276 or soo:FBF35_02515 | -
Heme O Biosynthesis | H2O + Heme + Farnesyldiphosphate ⇌ hemeO + PPi + H+ | cytosol | 2.5.1.- | cdp:CD241_1231 | -
rxn05121 | hemeO ⇌ hemeA | cytosol | - | cdh:CDB402_1204 | -
rxn11593 | CoproporphyrinogenIII + 3 A ⇌ Coproporphyrin III + 3 AH2 | cytosol | - | lxx:Lxx01060 or cdi:DIP0408 | -
rxn11667 | 13(1)-Oxo-Mg-protoporphyrin IX 13-monomethyl ester + A ⇌ Divinylprotochlorophyllide + AH2 | cytosol | - | hahe:ENC22_17310 or dma:DMR_44030 or cyj:Cyan7822_3999 | -
rxn11666 | 13(1)-Hydroxy-Mg-protoporphyrin IX 13-monomethyl ester + A ⇌ 13(1)-Oxo-Mg-protoporphyrin IX 13-monomethyl ester + AH2 | cytosol | - | hahe:ENC22_17310 or dma:DMR_44030 or cyj:Cyan7822_3999 | -
rxn11665 | Mg-Protoporphyrin IX 13-monomethyl ester + H2O + A ⇌ 13(1)-Hydroxy-Mg-protoporphyrin IX 13-monomethyl ester + AH2 | cytosol | - | hahe:ENC22_17310 or dma:DMR_44030 or cyj:Cyan7822_3999 | -
Hydrogenobyrinic-Acid-A,C-Diamide:Cobalt Cobalt-Ligase (Adp-Forming) | H2O + ATP + Co2+ + Hydrogenobyrinate diamide ⇌ ADP + Phosphate + 5 H+ + Cob(II)yrinate diamide | cytosol | 6.6.1.2 | cdh:CDB402_1139 | -
Adenosylcobinamide-Phosphate Synthase | (R)-1-Aminopropan-2-yl phosphate + ATP + Adenosylcobyric acid ⇌ ADP + Phosphate + H+ + Adenosyl cobinamide phosphate | cytosol | 6.3.1.10 | cdw:CDPW8_1677 | -
rxn04413 | Adenosyl cobinamide + GTP ⇌ Adenosyl cobinamide phosphate + GDP + H+ | cytosol | 2.7.1.156 | cdz:CD31A_1647 | -
Adenosyl cobinamide phosphate guanyltransferase | GTP + Adenosyl cobinamide phosphate ⇌ Adenosylcobinamide-GDP + PPi | cytosol | 2.7.7.62 | cdz:CD31A_1647 | -
Cobs | alpha-Ribazole + Adenosylcobinamide-GDP ⇌ H+ + GMP + Calomide | cytosol | 2.7.8.26 | cdz:CD31A_1649 | -
Atp:Cob(I)Alamin Co-Beta-Adenosyltransferase | Cbl + ATP ⇌ Calomide + Triphosphate | cytosol | 2.5.1.17 | cdi:DIP1888 or cdp:CD241_1434 | -
ATP:cobinamide Cobeta-adenosyltransferase | Cobinamide + ATP ⇌ Triphosphate + Adenosyl cobinamide | cytosol | 2.5.1.17 | cdi:DIP1888 or cdp:CD241_1434 | -
ATP:cob(I)yrinic acid-a,c-diamide Cobeta-adenosyltransferase | Cob(I)yrinate diamide + ATP ⇌ Adenosyl cobyrinate diamide + Triphosphate | cytosol | 2.5.1.17 | cdi:DIP1888 or cdp:CD241_1434 | -
Adenosyl cobinamide kinase | Adenosyl cobinamide + ATP ⇌ Adenosyl cobinamide phosphate + ADP + H+ | cytosol | 2.7.1.156 | cdz:CD31A_1647 | -
adenosylcobyric acid:(R)-1-aminopropan-2-ol ligase (ADP-forming) | 1-Aminopropan-2-ol + ATP + Adenosylcobyric acid ⇌ ADP + Phosphate + H+ + Adenosyl cobinamide | cytosol | 6.3.1.10 | cdw:CDPW8_1677 | -
Anaerobic Cobalt Chelatase | Co2+ + Sirohydrochlorin ⇌ 2 H+ + Cobalt-precorrin 2 | cytosol | 4.99.1.3 | kal:KALB_1452 | -
RXN-10642 | UroporphyrinogenI + 4 H+ → CoproporphyrinogenI + 4 CO2 | cytosol | 4.1.1.37 | cdp:CD241_0346 | -
precorrin-8X methylmutase | Cobalt-precorrin 8 ⇌ Cobyrinate + H+ | cytosol | 5.4.1.2, 5.4.99.60 | cdi:DIP1232 | -
CobT | Dimethylbenzimidazole + Nicotinate ribonucleotide ⇌ H+ + Niacin + alpha-Ribazole 5'-phosphate | cytosol | 2.4.2.21 | bpl:BURPS1106A_1037 or cdz:CD31A_1648 | -
alpha-ribazole 5-phosphate phosphatase | alpha-Ribazole 5'-phosphate + H2O → alpha-Ribazole + Phosphate | cytosol | 3.1.3.73 | cds:CDC7B_1662 | -

Genes: mbry:B1812_16085, cdh:CDB402_0709, plh:VT85_11230, cdd:CDCE8392_1410, rha:RHA1_ro06614, hnv:DDQ68_09685, cdp:CD241_1166, fpa:FPR_29210, fpra:CG447_11805, fpr:FP2_02770, pth:PTH_0951, cdh:CDB402_1142, hahe:ENC22_17310, dma:DMR_44030, cyj:Cyan7822_3999, kbs:EPA93_30765, cdip:ERS451417_00323, cdi:DIP0402, cdi:DIP1484, kal:KALB_1452, cdd:CDCE8392_0361, cdz:CD31A_1647, cdh:CDB402_1144, cde:CDHC02_1392, gur:Gura_0041, cds:CDC7B_1276, soo:FBF35_02515, cds:CDC7B_1662, cdi:DIP1888, cdp:CD241_1434, cdz:CD31A_1649, cde:CDHC02_1139, cdw:CDPW8_1677, lxx:Lxx01060, cdi:DIP0408, vrm:44547418_01214, cdp:CD241_0342, cdi:DIP0401, cdp:CD241_0346, cdi:DIP1232, bpl:BURPS1106A_1037, cdz:CD31A_1648, cdp:CD241_1433, cdh:CDB402_1143, cdi:DIP1115, cde:CDHC02_0205, cdp:CD241_1231, cdh:CDB402_1139, cdh:CDB402_1204